A KEGG organism pathway
Organism: Coxiella burnetii RSA 493 (Prokaryotes > Bacteria > other Gammaproteobacteria > Coxiella)
Genes are placed on KEGG's reference pathway by orthology. The organism may not use every step.

[Genes]
- ptsH (CBU_0743): phosphocarrier protein HPr [K02784]
- ptsP (CBU_1550): phosphoenolpyruvate-protein phosphotransferase [K08484; EC 2.7.3.9]

This pathway is Phosphotransferase system (PTS) - Coxiella burnetii RSA 493.
KEGG pathway cbu02060
Class: Environmental Information Processing > Membrane transport
